A KEGG organism pathway
Organism: Rickettsia rickettsii Hino (Prokaryotes > Bacteria > Alphaproteobacteria > Rickettsia)
Derived from the reference map by orthology, which does not show that the pathway is active here.

[Genes]
* ligA (RPJ_06095): NAD-dependent DNA ligase LigA [K01972; EC 6.5.1.2]
* dnaE (RPJ_06630): DNA polymerase III subunit alpha [K02337; EC 2.7.7.7]
* RPJ_03255: DNA polymerase III subunit beta [K02338; EC 2.7.7.7]
* RPJ_07405: DNA polymerase III subunit chi [K02339; EC 2.7.7.7]
* holA (RPJ_01340): DNA polymerase III subunit delta [K02340; EC 2.7.7.7]
* RPJ_01195: DNA polymerase III subunit delta' [K02341; EC 2.7.7.7]
* RPJ_06170: DNA polymerase III subunit epsilon [K02342; EC 2.7.7.7]
* RPJ_07320: DNA polymerase III subunits gamma and tau [K02343; EC 2.7.7.7]
* RPJ_07125: single-stranded DNA-binding protein [K03111]
* RPJ_02250: DNA mismatch repair protein MutS [K03555]
* mutL (RPJ_07485): DNA mismatch repair protein [K03572]
* xseA (RPJ_05660): exodeoxyribonuclease VII large subunit [K03601; EC 3.1.11.6]
* RPJ_02660: exodeoxyribonuclease VII small subunit [K03602; EC 3.1.11.6]
* RPJ_03495: DNA helicase II [K03657; EC 5.6.2.4]
* RPJ_03885: single-stranded-DNA-specific exonuclease RecJ [K07462; EC 3.1.-.-]

Name of this pathway: Mismatch repair - Rickettsia rickettsii Hino
KEGG pathway rrn03430
Class: Genetic Information Processing > Replication and repair
